One subsystem of 1262991.0 (lanl/friendlyNets), a genome-scale metabolic model of Firmicutes bacterium CAG:882: 3 reactions and 7 genes.
The model file names no subsystems; reactions are grouped by the subsystem or pathway that their identifiers have in BiGG, VMH, KEGG or MetaCyc, so a group may be only a fragment of its pathway.

- Acetaldehyde + NAD + CoA ⇌ NADH + Acetyl-CoA + H+ in the cytosol. acetaldehyde:NAD+ oxidoreductase (CoA-acetylating) (EC 1.2.1.10), encoded by CDD63549.1 or CDD66399.1 or CDD63549.1.
- Pyruvate + Acetaldehyde ⇌ 4-Hydroxy-2-oxovalerate in the cytosol. 4-hydroxy-2-oxopentanoate pyruvate-lyase (acetaldehyde-forming) (EC 4.1.3.39), encoded by CDD65226.1.
- 2-Oxoglutarate + L-Phenylalanine ⇌ L-Glutamate + Phenylpyruvate in the cytosol. L-Phenylalanine:2-oxoglutarate aminotransferase (EC 2.6.1.1, 2.6.1.5, 2.6.1.57), encoded by CDD66731.1 or CDD64116.1 or CDD66731.1 or CDD65787.1 or CDD66730.1.

Genes: CDD63549.1, CDD66399.1, CDD65226.1, CDD66731.1, CDD64116.1, CDD65787.1, CDD66730.1

Subsystem: Phenylalanine metabolism